AGORA2 Streptococcus pneumoniae GA47210: Vitamin B6 metabolism
Organism: Streptococcus pneumoniae GA47210
4 reactions and 5 genes.

1. 4-Hydroxy-L-threonine synthase (4HTHRS), EC 4.2.3.1
   H2O + O-Phospho-4-hydroxy-L-threonine => 4-Hydroxy-L-threonine + phosphate  (cytosol)
   Genes: CN24_RS12960

2. Erythrose 4-phosphate dehydrogenase (E4PD), EC 1.2.1.72
   D-Erythrose 4-phosphate + H2O + NAD+ <=> 4-Phospho-D-erythronate + 2 H+ + NADH  (cytosol)
   Genes: 760830.3.1946.peg

3. Pyridoxine biosynthesis glutamine amidotransferase (PLPS), EC 2.4.2.-
   Glyceraldehyde 3-phosphate + L-glutamine + D-ribulose 5-phosphate(2-) => L-glutamate + 3 H2O + H+ + phosphate + Pyridoxal 5-phosphate  (cytosol)
   Genes: CN24_RS09995 or CN24_RS10000

4. Pyridoxal Kinase (PYDXK), EC 2.7.1.35
   ATP + Pyridoxal => ADP + H+ + Pyridoxal 5-phosphate  (cytosol)
   Genes: 760830.3.1550_12.peg

Genes: CN24_RS12960, 760830.3.1946.peg, CN24_RS09995, CN24_RS10000, 760830.3.1550_12.peg